Path2Models BMID000000141632: Atrazine degradation
Organism: Vibrio fischeri (strain ATCC 700601 / ES114)
3 reactions and 9 genes.
The model assigns no subsystems; reactions are grouped by the KEGG pathway of their KEGG reaction, so a group may be only a fragment of its pathway. Arrows are two-way because the pipeline did not curate directions.

1. Urea amidohydrolase, EC 3.5.1.5
   2 H(+) + urea + H2O <-> CO(2) + 2 NH4(+)  (intracellular)
   Genes: ureC [VF_0673] or VF_RS03505 [VF_0674] or ureA [VF_0675] or MetaCyc_GIWP_708_MONOMER or MetaCyc_GIWP_709_MONOMER or MetaCyc_GIWP_710_MONOMER

2. urea-1-carboxylate amidohydrolase, EC 3.5.1.54
   3 H(+) + urea-1-carboxylate + H2O <-> 2 CO(2) + 2 NH4(+)  (intracellular)
   Genes: MetaCyc_GIWP_1436_MONOMER or MetaCyc_GIWP_1437_MONOMER

3. Atrazine chlorohydrolase, EC 3.8.1.8
   H2O + atrazine <-> H(+) + 4-ethylamino-6-isopropylamino-1,3,5-triazin-2-ol + Cl(-)  (intracellular)
   Genes: MetaCyc_GIWP_1216_MONOMER

Genes: ureC, VF_RS03505, ureA, MetaCyc_GIWP_708_MONOMER, MetaCyc_GIWP_709_MONOMER, MetaCyc_GIWP_710_MONOMER, MetaCyc_GIWP_1436_MONOMER, MetaCyc_GIWP_1437_MONOMER, MetaCyc_GIWP_1216_MONOMER